GCA_003269275.1 (dienerlab/2026_strain_course): 3,5-dichlorocatechol degradation
Organism: an organism or community that the file does not name
3 reactions and 1 gene.

reaction | equation | compartment | EC | gene rule | PMID
rxn02141_c0: 3-oxoadipate:NAD+ oxidoreductase | H+ + NADH + Maleylacetate => NAD + 3-Oxoadipate | cytosol | 1.3.1.32 | QLTS01000010_1_41 | -
rxn02142_c0: 3-oxoadipate:NADP+ oxidoreductase | H+ + NADPH + Maleylacetate => NADP + 3-Oxoadipate | cytosol | 1.3.1.32 | QLTS01000010_1_41 | -
rxn16086_c0: maleylacetate reductase | H+ + NADH + 5-Methylmaleylacetate => NAD + 2-Methyl-3-oxoadipate | cytosol | 1.3.1.32 | QLTS01000010_1_41 | -